Arginine and proline metabolism in Agathobacter rectalis ATCC 33656
Subsystem of Eubacterium rectale ATCC 33656 (vivarium-collective/Rebekahs_Rotation_Project), a genome-scale metabolic model of Agathobacter rectalis ATCC 33656. It holds 20 reactions and 20 genes.

- 5-Deoxyadenosine + H2O => 5-deoxyribose + Adenine in the cytoplasm. 5-deoxyadenosine nuclosidase, no gene assigned.
- N(2)-acetyl-L-ornithine + 2-Oxoglutarate <=> 2-acetamido-5-oxopentanoate + L-glutamate(1-) in the cytoplasm. acetylornithine transaminase (EC 2.6.1.11), encoded by 657318.4.peg.2849 or 657318.4.peg.971.
- ATP + L-glutamate(1-) => ADP + L-Glutamate 5-phosphate in the cytoplasm. glutamate 5-kinase (EC 2.7.2.11), encoded by 657318.4.peg.1008.
- L-Glutamate 5-phosphate + H+ + NADPH <=> L-Glutamate 5-semialdehyde + NADP+ + phosphate in the cytoplasm. Glutamate-5-semialdehyde dehydrogenase, reversible (EC 1.2.1.41), encoded by 657318.4.peg.1011.
- N(2)-acetyl-L-ornithine + L-glutamate(1-) <=> N-acetyl-L-glutamate(2-) + Ornithine in the cytoplasm. ornithine transacetylase (EC 2.3.1.35), encoded by 657318.4.peg.2052.
- N-acetyl-L-glutamate(2-) + ATP => N-acetyl-L-gamma-glutamyl phosphate(3-) + ADP in the cytoplasm. acetylglutamate kinase (EC 2.7.2.8), encoded by 657318.4.peg.970.
- S-Adenosyl-L-methionine + H+ <=> S-Adenosylmethioninamine + CO2 in the cytoplasm. Adenosylmethionine decarboxylase (EC 4.1.1.50), no gene assigned.
- 4-Guanidinobutanamide + H2O => 4-Guanidinobutanoate + Ammonium in the cytoplasm. amidase (EC 3.5.1.4), encoded by 515619.16.peg.3040.
- H2O + 2-Phenylacetamide => Ammonium + phenylacetate in the cytoplasm. amidase (EC 3.5.1.4), encoded by 515619.16.peg.3040.
- Acetamide + H2O => acetate + Ammonium in the cytoplasm. amidase (EC 3.5.1.4), encoded by 515619.16.peg.3040.
- Acrylamide + H2O => acrylate + Ammonium in the cytoplasm. amidase (EC 3.5.1.4), encoded by 515619.16.peg.3040.
- L-argininium(1+) + H+ => agmatinium(2+) + CO2 in the cytoplasm. arginine decarboxylase (EC 4.1.1.19), encoded by 515619.16.peg.2987 or 515619.16.peg.3045.
- agmatinium(2+) + H2O => N-Carbamoylputrescine + Ammonium in the cytoplasm. Agmantine deiminase (EC 3.5.3.12), encoded by 515619.16.peg.3041.
- H2O + 2 H+ + N-Carbamoylputrescine => CO2 + Ammonium + Putrescine in the cytoplasm. N-Carbamoylputrescine amidase (EC 3.5.1.53), encoded by 515619.16.peg.3040.
- ATP + CO2 + Ammonium => ADP + Carbamoyl phosphate + 2 H+ in the cytoplasm. Carbamate kinase, encoded by 515619.16.peg.2374.
- N(2)-acetyl-L-ornithine + Carbamoyl phosphate => N-Acetyl-L-citrulline + phosphate in the cytoplasm. N-acetylornithine carbamoyltransferase (EC 2.1.3.9), encoded by 657318.4.peg.2732.
- 2-Oxoglutarate + erythro-4-hydroxy-L-glutamate(1-) => 4-hydroxy-2-oxoglutarate(2-) + L-glutamate(1-) in the cytoplasm. L-Erythro-4-Hydroxyglutamate:2-Oxoglutarate Aminotransferase (EC 2.6.1.1), encoded by 515619.16.peg.2739 or 515619.16.peg.2127 or 515619.16.peg.502 or 515619.16.peg.1232 or 515619.16.peg.2099.
- 5-Methylthioadenosine + H2O => 5-Methylthio-D-ribose + Adenine in the cytoplasm. methylthioadenosine nucleosidase (EC 3.2.2.16), encoded by 515619.16.peg.2371 and 515619.16.peg.2371.
- NADP+ + L-proline <=> 1-Pyrroline-5-carboxylate + 2 H+ + NADPH in the cytoplasm. L-ProlineNADP+ 5-oxidoreductase (EC 1.5.1.2), encoded by 657318.4.peg.2054.
- NAD+ + L-proline => 1-Pyrroline-5-carboxylate + 2 H+ + NADH in the cytoplasm. L-ProlineNAD+ 5-Oxidoreductase (EC 1.5.1.2, 1.5.99.8), encoded by 515619.16.peg.1069. KEGG R01248.

Genes: 657318.4.peg.970, 657318.4.peg.2732, 657318.4.peg.2849, 657318.4.peg.971, 515619.16.peg.3041, 515619.16.peg.3040, 515619.16.peg.2987, 515619.16.peg.3045, 515619.16.peg.2374, 515619.16.peg.2739, 515619.16.peg.2127, 515619.16.peg.502, 515619.16.peg.1232, 515619.16.peg.2099, 657318.4.peg.1011, 657318.4.peg.1008, 515619.16.peg.2371, 657318.4.peg.2052, 657318.4.peg.2054, 515619.16.peg.1069